melibiose degradation in an organism or community that the file does not name
Subsystem of filtered-Reactions.tbl (DriesClose/Validation-PaRMMoSaHN), a genome-scale metabolic model of an organism or community that the file does not name. It holds 30 reactions and 1 gene.

reaction | equation | compartment | EC | gene rule | PMID
Galactosylglycerol galactohydrolase | H2O + Galactosylglycerol -> Glycerol + Galactose | cytosol | 3.2.1.22 | EGBHEG_09445 | -
3-O-alpha-D-Galactosyl-1D-myo-inositol galactohydrolase | H2O + Galactinol -> Galactose + L-Inositol | cytosol | 3.2.1.22 | EGBHEG_09445 | -
Epimelibiose galactohydrolase | H2O + Epimelibiose -> Galactose + D-Mannose | cytosol | 3.2.1.22 | EGBHEG_09445 | -
Melibiitol galactohydrolase | H2O + Melibiitol -> Sorbitol + Galactose | cytosol | 3.2.1.22 | EGBHEG_09445 | -
a-galactosidase (stachyose) | H2O + Stachyose -> Melitose + Galactose | cytosol | 3.2.1.22 | EGBHEG_09445 | -
Raffinose galactohydrolase | H2O + Melitose -> Sucrose + Galactose | cytosol | 3.2.1.22 | EGBHEG_09445 | -
Raffinose galactohydrolase | H2O + Melitose -> Sucrose + beta D-Galactose | cytosol | 3.2.1.22 | EGBHEG_09445 | -
Raffinose galactohydrolase | H2O + Melitose -> Sucrose + alpha-D-Galactose | cytosol | 3.2.1.22 | EGBHEG_09445 | -
alpha-galactosidase, putative / melibiase, putative / alpha-D-galactoside galactohydrolase, putative | H2O + Digalactosylceramide <-> Galactose + Cerebroside | cytosol | 3.2.1.22 | EGBHEG_09445 | -
alpha-galactosidase, putative / melibiase, putative / alpha-D-galactoside galactohydrolase, putative | H2O + DGDG <-> Galactose + MGDG | cytosol | 3.2.1.22 | EGBHEG_09445 | -
rxn03838 | H2O + Manninotriose -> Galactose + Melibiose | cytosol | 3.2.1.22 | EGBHEG_09445 | -
melibiose galactohydrolase | H2O + Melibiose -> D-Glucose + Galactose | cytosol | 3.2.1.22 | EGBHEG_09445 | -
alpha-D-galactosidase | H2O + Melibiose -> beta-D-Glucose + alpha-D-Galactose | cytosol | 3.2.1.22 | EGBHEG_09445 | -
melibiose galactohydrolase | H2O + Melibiose -> ALPHA-D-GLUCOSE + alpha-D-Galactose | cytosol | 3.2.1.22 | EGBHEG_09445 | -
Digalactosylceramide galactohydrolase | H2O + Digalactosylceramide -> Galactose + Cerebroside | cytosol | 3.2.1.22 | EGBHEG_09445 | -
Digalactosyl-diacylglycerol galactohydrolase | H2O + DGDG -> Galactose + MGDG | cytosol | 3.2.1.22 | EGBHEG_09445 | -
Galactosylglycerol galactohydrolase | H2O + Galactosylglycerol -> Glycerol + beta D-Galactose | cytosol | 3.2.1.22 | EGBHEG_09445 | -
Galactosylglycerol galactohydrolase | H2O + Galactosylglycerol -> Glycerol + alpha-D-Galactose | cytosol | 3.2.1.22 | EGBHEG_09445 | -
1-alpha-D-Galactosyl-myo-inositol galactohydrolase | H2O + Galactinol -> L-Inositol + beta D-Galactose | cytosol | 3.2.1.22 | EGBHEG_09445 | -
1-alpha-D-Galactosyl-myo-inositol galactohydrolase | H2O + Galactinol -> L-Inositol + alpha-D-Galactose | cytosol | 3.2.1.22 | EGBHEG_09445 | -
Epimelibiose galactohydrolase | H2O + Epimelibiose -> alpha-D-Galactose + ALPHA-D-MANNOSE | cytosol | 3.2.1.22 | EGBHEG_09445 | -
Melibiitol galactohydrolase | H2O + Melibiitol -> Sorbitol + beta D-Galactose | cytosol | 3.2.1.22 | EGBHEG_09445 | -
Melibiitol galactohydrolase | H2O + Melibiitol -> Sorbitol + alpha-D-Galactose | cytosol | 3.2.1.22 | EGBHEG_09445 | -
R03634 | H2O + Stachyose -> Melitose + beta D-Galactose | cytosol | 3.2.1.22 | EGBHEG_09445 | -
R03634 | H2O + Stachyose -> Melitose + alpha-D-Galactose | cytosol | 3.2.1.22 | EGBHEG_09445 | -
Digalactosylceramide galactohydrolase | H2O + Digalactosylceramide -> beta D-Galactose + Cerebroside | cytosol | 3.2.1.22 | EGBHEG_09445 | -
Digalactosylceramide galactohydrolase | H2O + Digalactosylceramide -> Cerebroside + alpha-D-Galactose | cytosol | 3.2.1.22 | EGBHEG_09445 | -
Digalactosyl-diacylglycerol galactohydrolase | H2O + 2,3-Di-O-acyl-1-O-(6-O-alpha-D-galactosyl-beta-D-galactosyl)-D- glycerol -> beta D-Galactose + MGDG | cytosol | 3.2.1.22 | EGBHEG_09445 | -
Digalactosyl-diacylglycerol galactohydrolase | H2O + 2,3-Di-O-acyl-1-O-(6-O-alpha-D-galactosyl-beta-D-galactosyl)-D- glycerol -> MGDG + alpha-D-Galactose | cytosol | 3.2.1.22 | EGBHEG_09445 | -
R05549 | H2O + Manninotriose -> Melibiose + alpha-D-Galactose | cytosol | 3.2.1.22 | EGBHEG_09445 | -